Pathway: Teichoic acid biosynthesis - Bacillus sp. ABP14
KEGG pathway baap00552
Organism: Bacillus sp. ABP14 (Prokaryotes > Bacteria > Bacilli > Bacillus)
The steps and any description are KEGG's general ones. This genome's genes are matched to them by orthology.
Only part of this genome's gene assignments is listed here.
Class: Metabolism > Glycan biosynthesis and metabolism

Teichoic acids (TAs) are a class of cell surface glycopolymers found in the cell wall of Gram-positive bacteria. They are anionic polymers consisting of glycerol phosphate (GroP) or ribitol phosphate (RboP) repeat units linked by phosphodiester bonds. There are two types of teichoic acids: wall teichoic acid (WTA), which is attached to peptidoglycan by a disaccharide linkage unit, and lipoteichoic acid (LTA), which is attached to the plasma membrane by the Glc-DAG anchor. The repat units of both WTA and LTA may further be modified by glycosyl residues and/or D-alanine esters, generating structural variations.

Reactions:
  di-trans,poly-cis-Undecaprenyl diphosphate => di-trans,poly-cis-Undecaprenyl phosphate. di-trans,poly-cis-Undecaprenyl diphosphate + H2O <=> di-trans,poly-cis-Undecaprenyl phosphate + Orthophosphate (R05627, EC 3.6.1.27). Catalysed by undecaprenyl-diphosphatase: BGI23_01620, BGI23_07025, BGI23_13055; undecaprenyl-diphosphatase: BGI23_12800.
  D-Alanine + (DAG)1 (Glc)2 (GlcNAc)1 (Gro)2 (*)1 (P)2 => (Ala)1 (DAG)1 (Glc)2 (GlcNAc)1 (Gro)2 (*)1 (P)2. ATP + D-Alanine + G13185 <=> AMP + Diphosphate + G13186 (R12812, EC 6.1.1.13). Catalysed by D-alanine--poly(phosphoribitol) ligase subunit 2: BGI23_06955.
  D-Alanine + (DAG)1 (Gal)2 (Glc)1 (Gro)2 (*)1 (P)2 => (Ala)1 (DAG)1 (Gal)2 (Glc)1 (Gro)2 (*)1 (P)2. ATP + D-Alanine + G13192 <=> AMP + Diphosphate + G13193 (R12904, EC 6.1.1.13). Catalysed by D-alanine--poly(phosphoribitol) ligase subunit 2: BGI23_06955.
  D-Alanine + alpha-Glycosylated WTA => (Ala)1 (Glc)1 (GlcNAc)1 (Gro)2 (ManNAc)1 (*)1 (P)2 (PP-Und)1. ATP + D-Alanine + alpha-Glycosylated WTA <=> AMP + Diphosphate + G13180 (R12863, EC 6.1.1.13). Catalysed by D-alanine--poly(phosphoribitol) ligase subunit 2: BGI23_06955.
  D-Alanine + beta-Glycosylated WTA => (Ala)1 (Glc)1 (GlcNAc)1 (Gro)1 (ManNAc)1 (Rib-ol)2 (*)1 (P)3 (PP-Und)1. ATP + D-Alanine + beta-Glycosylated WTA <=> AMP + Diphosphate + G13171 (R12867, EC 6.1.1.13). Catalysed by D-alanine--poly(phosphoribitol) ligase subunit 2: BGI23_06955.
  D-Alanine + alpha-O-GlcNAcylated WTA => (Ala)1 (GlcNAc)2 (Gro)2 (ManNAc)1 (Rib-ol)1 (*)1 (P)3 (PP-Und)1. ATP + D-Alanine + alpha-O-GlcNAcylated WTA <=> AMP + Diphosphate + G13175 (R12871, EC 6.1.1.13). Catalysed by D-alanine--poly(phosphoribitol) ligase subunit 2: BGI23_06955.
  D-Alanine + beta-O-GlcNAcylated WTA => (Ala)1 (GlcNAc)2 (Gro)2 (ManNAc)1 (Rib-ol)1 (*)1 (P)3 (PP-Und)1. ATP + D-Alanine + beta-O-GlcNAcylated WTA <=> AMP + Diphosphate + G13177 (R12873, EC 6.1.1.13). Catalysed by D-alanine--poly(phosphoribitol) ligase subunit 2: BGI23_06955.
  D-Alanine + (GlcNAc)2 (Gro)2 (ManNAc)1 (Rib-ol)1 (*)1 (P)3 (PP-Und)1 => (Ala)1 (GlcNAc)2 (Gro)2 (ManNAc)1 (Rib-ol)1 (*)1 (P)3 (PP-Und)1. ATP + D-Alanine + G13178 <=> AMP + Diphosphate + G13179 (R12875, EC 6.1.1.13). Catalysed by D-alanine--poly(phosphoribitol) ligase subunit 2: BGI23_06955.
  Phosphatidylglycerol + Glc2-DAG => GroP-Glc2DAG. Phosphatidylglycerol + Glc2-DAG <=> 1,2-Diacyl-sn-glycerol + GroP-Glc2DAG (R12900, EC 2.7.8.20). Catalysed by lipoteichoic acid synthase: BGI23_17980.
  Phosphatidylglycerol + GroP-Glc2DAG => Polyglycerolphosphate lipoteichoic acid. n Phosphatidylglycerol + GroP-Glc2DAG <=> n 1,2-Diacyl-sn-glycerol + Polyglycerolphosphate lipoteichoic acid (R12901). Catalysed by lipoteichoic acid synthase: BGI23_17980.
  Phosphatidylglycerol + GroP-Gal-Glc-DAG => Polyglycerolphosphate lipoteichoic acid. n Phosphatidylglycerol + GroP-Gal-Glc-DAG <=> n 1,2-Diacyl-sn-glycerol + Polyglycerolphosphate lipoteichoic acid (R12813). Catalysed by lipoteichoic acid synthase: BGI23_17980.
